# Quorum sensing - Psychrobacter sp. YP14
KEGG pathway psyy02024
Organism: Psychrobacter sp. YP14 (Prokaryotes > Bacteria > other Gammaproteobacteria > Psychrobacter)
Genes are placed on KEGG's reference pathway by orthology. The organism may not use every step.
Class: Cellular Processes > Cellular community - prokaryotes

[Interactions and regulation (reference wiring, genes placed by orthology)]
Succinate semialdehyde inhibits DLE54_07035 [blcR].

[Genes]
DLE54_04125: RNA chaperone Hfq [K03666]
DLE54_05715: anthranilate synthase component I [K01657; EC 4.1.3.27]
DLE54_05710: aminodeoxychorismate/anthranilate synthase component II [K01658; EC 4.1.3.27]
DLE54_07630: aminodeoxychorismate/anthranilate synthase component II [K01658; EC 4.1.3.27]
DLE54_04650: 3-deoxy-7-phosphoheptulonate synthase [K01626; EC 2.5.1.54]
DLE54_07035: IclR family transcriptional regulator [K20539]
DLE54_10525: long-chain fatty acid--CoA ligase [K01897; EC 6.2.1.3]
DLE54_10530: long-chain fatty acid--CoA ligase [K01897; EC 6.2.1.3]
DLE54_00970: Fur family transcriptional regulator [K09823]
ribA (DLE54_02100): GTP cyclohydrolase II [K01497; EC 3.5.4.25]
ribD (DLE54_11585): bifunctional diaminohydroxyphosphoribosylaminopyrimidine deaminase/5-amino-6-(5-phosphoribosylamino)uracil reductase RibD [K11752; EC 3.5.4.26, 1.1.1.193]
DLE54_08265: EamA-like transporter family protein [K09936]
DLE54_04480: transporter [K18139]
DLE54_00110: oligopeptide ABC transporter substrate-binding protein OppA [K15580]
DLE54_00115: oligopeptide ABC transporter substrate-binding protein OppA [K15580]
DLE54_00120: oligopeptide ABC transporter substrate-binding protein OppA [K15580]
DLE54_00125: oligopeptide ABC transporter permease OppB [K15581]
DLE54_00130: oligopeptide ABC transporter permease OppC [K15582]
oppD (DLE54_00135): oligopeptide ABC transporter ATP-binding protein OppD [K15583]
DLE54_00140: oligopeptide ABC transporter ATP-binding protein OppF [K10823]
DLE54_11600: membrane protein insertase YidC [K03217]
DLE54_09715: preprotein translocase subunit SecE [K03073]
DLE54_00820: preprotein translocase subunit SecG [K03075]
DLE54_02280: preprotein translocase subunit SecY [K03076]
yajC (DLE54_04755): preprotein translocase subunit YajC [K03210]
DLE54_09570: preprotein translocase subunit SecA [K03070; EC 7.4.2.8]
DLE54_05095: signal recognition particle-docking protein FtsY [K03110]
DLE54_04055: protein-export chaperone SecB [K03071]
DLE54_03070: signal recognition particle protein [K03106; EC 3.6.5.4]
